Nitrotoluene degradation in Uncultured methanogenic archaeon RC-I
Subsystem of Path2Models BMID000000140706, a genome-scale metabolic model of Uncultured methanogenic archaeon RC-I. It holds 1 reaction and 8 genes.
The model assigns no subsystems; reactions are grouped by the KEGG pathway of their KEGG reaction, so a group may be only a fragment of its pathway. Arrows are two-way because the pipeline did not curate directions.

1. R08034 (MNXR17778_i), EC 1.12.7.2, 1.12.99.6, 1.2.7.1, 1.2.7.4, 1.2.99.2, 2.1.1.245
   2,4-Diamino-6-nitrotoluene ⇌ 2,4-Diamino-6-hydroxylaminotoluene  (intracellular)
   Genes: RCI_RS11370 [RCIX486] or RCI_RS11365 [RCIX488] or RCI_RS11360 [RCIX489] or porB [RCIX490] or RCI_RS02020 [RRC106] or RCI_RS02015 [RRC107] or RCI_RS02010 [RRC109] or RCI_RS02005 [RRC110]